Nitrogen metabolism in Hyphomicrobium denitrificans ATCC 51888
Subsystem of KBase model GCF_000143145.1, a genome-scale metabolic model of Hyphomicrobium denitrificans ATCC 51888. It holds 7 reactions and 9 genes.
The model file names no subsystems; reactions are grouped by the subsystem or pathway that their identifiers have in BiGG, VMH, KEGG or MetaCyc, so a group may be only a fragment of its pathway.

reaction | equation | compartment | EC | gene rule | PMID
rxn01806_c0: nitrous-oxide:NAD+ oxidoreductase | NADH + H+ + 2 NO ⇌ H2O + NAD + Nitrous oxide | cytosol | 1.7.1.14 | HDEN_RS02840 or HDEN_RS02845 | -
rxn05890_c0: nitric-oxide:oxidized azurin oxidoreductase | H2O + NO + Oxidized azurin ⇌ 2 H+ + Nitrite + Reduced azurin | cytosol | 1.7.2.1 | HDEN_RS02890 | -
rxn00568_c0: ammonium-hydroxide:NADP+ oxidoreductase | 3 NADH + 5 H+ + Nitrite → 2 H2O + 3 NAD + NH3 | cytosol | 1.6.6.-, 1.7.1.15, 1.7.1.4 | HDEN_RS14585 and HDEN_RS14590 and HDEN_RS14595 | -
rxn00569_c0: Nitrite reductase (NAD(P)H) | 3 NADPH + 5 H+ + Nitrite → 2 H2O + 3 NADP + NH3 | cytosol | 1.7.1.4 | HDEN_RS14585 or HDEN_RS14590 | -
rxn00102_c0: carbonate hydro-lyase (carbon-dioxide-forming) | H+ + H2CO3 ⇌ H2O + CO2 | cytosol | 4.2.1.1 | HDEN_RS16055 and HDEN_RS10830 | -
rxn02529_c0: Cyanate C-N-lyase | H+ + H2CO3 + Cyanate ⇌ CO2 + Carbamate | cytosol | 4.2.1.104 | HDEN_RS02965 | -
rxn05064_c0: carbamate hydro-lyase | 2 H+ + Carbamate ⇌ CO2 + NH3 | cytosol | 3.5.1.110, 4.2.1.104 | HDEN_RS02965 | -

Genes: HDEN_RS02840, HDEN_RS02845, HDEN_RS14585, HDEN_RS14590, HDEN_RS14595, HDEN_RS02965, HDEN_RS02890, HDEN_RS16055, HDEN_RS10830